Path2Models BMID000000142485: Ascorbate and aldarate metabolism
Organism: Mycoplasma mycoides subsp. mycoides SC (strain Gladysdale)
1 reaction and 1 gene.
The model assigns no subsystems; reactions are grouped by the KEGG pathway of their KEGG reaction, so a group may be only a fragment of its pathway. Arrows are two-way because the pipeline did not curate directions.

- ascorbate + Protein N(pi)-phospho-L-histidine ⇌ Protein histidine + L-ascorbate-6-phosphate in the intracellular. R07671 (EC 2.7.1.69), encoded by MMS_A0435.